AGORA 1.03 Bacteroides ovatus SD CC 2a: Glyoxylate and dicarboxylate metabolism
Organism: Bacteroides ovatus SD CC 2a
8 reactions and 4 genes.

reaction | equation | compartment | EC | gene rule | PMID
GCALDD: Glycolaldehyde Dehydrogenase | glycolaldehyde + H2O + NAD+ -> glycolate + 2 H+ + NADH | cytosol | 1.2.1.21 | - | -
GLYCLTDxr: Glycolate dehydrogenase (NAD) | glycolate + NAD+ <-> glyoxylate + H+ + NADH | cytosol | - | - | -
GLXCL: glyoxalate carboligase | 2 glyoxylate + H+ -> 2-Hydroxy-3-oxopropanoate + CO2 | cytosol | 4.1.1.47 | - | -
TRSARr: tartronate semialdehyde reductase | 2-Hydroxy-3-oxopropanoate + H+ + NADH <-> D-glycerate + NAD+ | cytosol | 1.1.1, 1.1.1.60 | - | -
GLYCLTDx: Glycolate dehydrogenase (NAD) | glyoxylate + H+ + NADH -> glycolate + NAD+ | cytosol | 1.1.1.26, 1.1.1.29, 1.1.1.79 | 702444.3.peg.1439 | -
GLYCLTDy: Glycolate Dehydrogenase (NADP) | glyoxylate + H+ + NADPH -> glycolate + NADP+ | cytosol | 1.1.1.79 | 702444.3.peg.1439 | -
LCARS: lacaldehyde reductase (S-propane-1,2-diol forming) | H+ + (S)-lactaldehyde + NADH <-> (S)-propane-1,2-diol + NAD+ | cytosol | 1.1.1.77 | 702444.3.peg.3273 | -
PGLYCP: Phosphoglycolate Phosphatase | 2-phosphonatoglycolate(3-) + H2O -> glycolate + phosphate | cytosol | 3.1.3.18 | 702444.3.peg.1394 and 702444.3.peg.4255 | -